One subsystem of AGORA2 Bacillus cereus VD131, a genome-scale metabolic model of Bacillus cereus VD131, version 2.01: 4 reactions and 7 genes.

1. D-glycero-D-manno-heptose 1,7-bisphosphate phosphatase, EC 3.1.3.82, 3.1.3.83
   D-Glycero-D-manno-heptose 1,7-bisphosphate + H2O -> D-Glycero-D-manno-heptose 1-phosphate + phosphate  (cytosol)
   Genes: IIS_RS16735

2. heptosyltransferase IV (LPS core synthesis), EC 2.4.1.56
   ADP-L-glycero-D-manno-heptose + glucosyl-glucosyl-galactosyl-glucosyl-inner core oligosaccharide lipid A -> ADP + core oligosaccharide lipid A + H+  (cytosol)
   Genes: IIS_RS00760 or IIS_RS00780

3. 3-deoxy-manno-octulosonate cytidylyltransferase, EC 2.7.7.38
   CTP + 3-Deoxy-D-manno-2-octulosonate -> CMP-3-deoxy-D-manno-octulosonate + Diphosphate  (cytosol)
   Genes: IIS_RS09145 or (WP_000813595.1 or IIS_RS24805)

4. dTDP-4-dehydrorhamnose reductase, reversible, EC 1.1.1.133
   dTDP-4-dehydro-6-deoxy-L-mannose(2-) + H+ + NADPH <-> dTDP-L-rhamnose + NADP+  (cytosol)
   Genes: IIS_RS12005 or IIS_RS12005

Subsystem: Lipopolysaccharide biosynthesis